Ascorbate and aldarate metabolism in Turicibacter sanguinis 1 (metagenomic species pangenome msp_0671)
Subsystem of Gut microbiome atlas model msp_0671, a genome-scale metabolic model of Turicibacter sanguinis 1 (metagenomic species pangenome msp_0671). It holds 3 reactions.
The model file names no subsystems; reactions are grouped by the subsystem or pathway that their identifiers have in BiGG, VMH, KEGG or MetaCyc, so a group may be only a fragment of its pathway.

1. D-Glucuronolactone:NAD+ oxidoreductase, EC 1.2.1.3
   2 H2O + NAD + Glucurone -> NADH + 3 H+ + D-Glucarate  (cytosol)

2. rxn07486, EC 2.7.1.69
   L-Ascorbate + H+ + Protein N-pros-phosphohistidine -> Protein histidine + L-Ascorbate 6-phosphate  (cytosol)

3. rxn07489, EC 3.1.3.-
   H2O + L-Galactose 1-phosphate -> Phosphate + H+ + L-Galactose  (cytosol)